A KEGG organism pathway
Organism: Telluria mixta (Prokaryotes > Bacteria > Betaproteobacteria > Telluria) (part 4 of 10)
The steps and any description are KEGG's general ones. This genome's genes are matched to them by orthology.

## Reaction sequence 46
(3) alpha-D-Galactose 1-phosphate + UDP-glucose <=> UDP-alpha-D-galactose + D-Glucose 1-phosphate. UDP-glucose + alpha-D-Galactose 1-phosphate <=> D-Glucose 1-phosphate + UDP-alpha-D-galactose (R00955, EC 2.7.7.12). Catalysed by UDPglucose--hexose-1-phosphate uridylyltransferase: galT (P0M04_01375), P0M04_23305.
(4) UDP-alpha-D-galactose <=> UDP-glucose. UDP-glucose <=> UDP-alpha-D-galactose (R00291, EC 5.1.3.2). Catalysed by UDP-glucose 4-epimerase: galE (P0M04_00345).

## Reaction sequence 47
(1) Catechol <=> cis,cis-Muconate. Catechol + Oxygen <=> cis,cis-Muconate (R00817, EC 1.13.11.1). Catalysed by catechol 1,2-dioxygenase: catA (P0M04_19640).
(2) cis,cis-Muconate <=> (S)-5-Oxo-2,5-dihydrofuran-2-acetate (R06989, EC 5.5.1.1). Catalysed by muconate cycloisomerase: P0M04_19650.
(3) (S)-5-Oxo-2,5-dihydrofuran-2-acetate <=> 2-Oxo-2,3-dihydrofuran-5-acetate (R06990, EC 5.3.3.4). Catalysed by muconolactone D-isomerase: catC (P0M04_19645).
(4) 2-Oxo-2,3-dihydrofuran-5-acetate <=> 3-Oxoadipate. 2-Oxo-2,3-dihydrofuran-5-acetate + H2O <=> 3-Oxoadipate (R02991, EC 3.1.1.24). Catalysed by 3-oxoadipate enol-lactonase: pcaD (P0M04_19615), pcaD (P0M04_23740).

## Reaction sequence 48
(1) 3-Methyl-2-oxobutanoic acid + Acetyl-CoA <=> alpha-Isopropylmalate. alpha-Isopropylmalate + CoA <=> Acetyl-CoA + 3-Methyl-2-oxobutanoic acid + H2O (R01213, EC 2.3.3.13). Catalysed by 2-isopropylmalate synthase: leuA (P0M04_16070), leuA (P0M04_31400).
(2) alpha-Isopropylmalate => (2R,3S)-3-Isopropylmalate. alpha-Isopropylmalate <=> 2-Isopropylmaleate + H2O (R03968, EC 4.2.1.33). Catalysed by 3-isopropylmalate/(R)-2-methylmalate dehydratase large subunit: leuC (P0M04_16635); 3-isopropylmalate/(R)-2-methylmalate dehydratase small subunit: leuD (P0M04_16645). Then: (2R,3S)-3-Isopropylmalate <=> 2-Isopropylmaleate + H2O (R04001, EC 4.2.1.33). Catalysed by 3-isopropylmalate/(R)-2-methylmalate dehydratase large subunit: leuC; 3-isopropylmalate/(R)-2-methylmalate dehydratase small subunit: leuD.
(3) (2R,3S)-3-Isopropylmalate <=> 4-Methyl-2-oxopentanoate. (2R,3S)-3-Isopropylmalate + NAD+ <=> (2S)-2-Isopropyl-3-oxosuccinate + NADH + H+ (R04426, EC 1.1.1.85). Catalysed by 3-isopropylmalate dehydrogenase: leuB (P0M04_16650). Then: 4-Methyl-2-oxopentanoate + CO2 <=> (2S)-2-Isopropyl-3-oxosuccinate (R01652). Non-enzymatic.

## Reaction sequence 49 (genes listed for only part of it)
(1) Acetyl-CoA <=> Malonyl-CoA. ATP + Acetyl-CoA + HCO3- <=> ADP + Orthophosphate + Malonyl-CoA (R00742, EC 6.4.1.2). Catalysed by acetyl-CoA carboxylase, biotin carboxylase subunit: accC (P0M04_12805); acetyl-CoA carboxylase carboxyl transferase subunit alpha: P0M04_30765; acetyl-CoA carboxylase carboxyl transferase subunit beta: accD (P0M04_16690); acetyl-CoA carboxylase biotin carboxyl carrier protein: accB (P0M04_12810).
(2) Malonyl-CoA <=> Malonyl-[acyl-carrier protein]. Malonyl-CoA + Acyl-carrier protein <=> CoA + Malonyl-[acyl-carrier protein] (R01626, EC 2.3.1.39). Catalysed by [acyl-carrier-protein] S-malonyltransferase: fabD (P0M04_19155).
(3) From the substrate of step 1: Acetyl-CoA <=> Acetyl-[acyl-carrier protein]. Reaction R01624. No gene is listed for this step.
(4) Acetyl-[acyl-carrier protein] + Malonyl-[acyl-carrier protein] <=> Acetoacetyl-[acp]. Reaction R04355 (P0M04_21395, fabF, P0M04_21410, P0M04_31615), as in step 1 of reaction sequence 1.
  Alternative to steps 3-4: Acetyl-CoA + Malonyl-[acyl-carrier protein] <=> Acetoacetyl-[acp]. Acetyl-CoA + Malonyl-[acyl-carrier protein] <=> Acetoacetyl-[acp] + CoA + CO2 (R10707, EC 2.3.1.180). Catalysed by 3-oxoacyl-[acyl-carrier-protein] synthase III: P0M04_19150.

## Reaction sequence 50
(1) Octanoyl-[acp] <=> [Lipoyl-carrier protein E2]-N6-octanoyl-L-lysine. Octanoyl-[acp] + Lipoyl-carrier protein E2 <=> [Lipoyl-carrier protein E2]-N6-octanoyl-L-lysine + Acyl-carrier protein (R12427, EC 2.3.1.181). Catalysed by lipoyl(octanoyl) transferase: lipB (P0M04_09385).
(2) [Lipoyl-carrier protein E2]-N6-octanoyl-L-lysine <=> Enzyme N6-(dihydrolipoyl)lysine. [Lipoyl-carrier protein E2]-N6-octanoyl-L-lysine + [Fe-S] cluster scaffold protein carrying a [4Fe-4S]2+ cluster + 2 S-Adenosyl-L-methionine + 2 Reduced [2Fe-2S] ferredoxin + 8 H+ <=> Enzyme N6-(dihydrolipoyl)lysine + [Fe-S] cluster scaffold protein + 2 Hydrogen sulfide + 4 Fe2+ + 2 L-Methionine + 2 5'-Deoxyadenosine + 2 Oxidized [2Fe-2S] ferredoxin (R12423, EC 2.8.1.8). Catalysed by lipoyl synthase: lipA (P0M04_09390), lipA (P0M04_29550).
(3) From the substrate of step 1: Octanoyl-[acp] <=> [Glycine cleavage system H]-N6-octanoyl-L-lysine. Octanoyl-[acp] + Glycine cleavage system H <=> [Glycine cleavage system H]-N6-octanoyl-L-lysine + Acyl-carrier protein (R12428, EC 2.3.1.181). Catalysed by lipoyl(octanoyl) transferase: lipB.
(4) [Glycine cleavage system H]-N6-octanoyl-L-lysine <=> Dihydrolipoylprotein. [Glycine cleavage system H]-N6-octanoyl-L-lysine + [Fe-S] cluster scaffold protein carrying a [4Fe-4S]2+ cluster + 2 S-Adenosyl-L-methionine + 2 Reduced [2Fe-2S] ferredoxin + 8 H+ <=> Dihydrolipoylprotein + [Fe-S] cluster scaffold protein + 2 Hydrogen sulfide + 4 Fe2+ + 2 L-Methionine + 2 5'-Deoxyadenosine + 2 Oxidized [2Fe-2S] ferredoxin (R12424, EC 2.8.1.8). Catalysed by lipoyl synthase: lipA.

## Reaction sequence 51
(1) Hydroxyproline <=> cis-4-Hydroxy-D-proline (R03296, EC 5.1.1.8). Catalysed by 4-hydroxyproline epimerase: P0M04_23385.
(2) cis-4-Hydroxy-D-proline <=> 1-Pyrroline-4-hydroxy-2-carboxylate. cis-4-Hydroxy-D-proline + Acceptor <=> 1-Pyrroline-4-hydroxy-2-carboxylate + Reduced acceptor (R11428, EC 1.5.99.-). Catalysed by D-hydroxyproline dehydrogenase subunit beta: P0M04_23370; D-hydroxyproline dehydrogenase subunit alpha: P0M04_23360; D-hydroxyproline dehydrogenase subunit gamma: P0M04_23365.
(3) 1-Pyrroline-4-hydroxy-2-carboxylate <=> 2,5-Dioxopentanoate. 1-Pyrroline-4-hydroxy-2-carboxylate + H2O <=> 2,5-Dioxopentanoate + Ammonia (R02280, EC 3.5.4.22). Catalysed by 1-pyrroline-4-hydroxy-2-carboxylate deaminase: P0M04_23375.
(4) 2,5-Dioxopentanoate <=> 2-Oxoglutarate. 2,5-Dioxopentanoate + NADP+ + H2O <=> 2-Oxoglutarate + NADPH + H+ (R00264, EC 1.2.1.26, 1.2.1.3). Catalysed by aldehyde dehydrogenase (NAD+): P0M04_03010, P0M04_04865, P0M04_16280, P0M04_19445; 2,5-dioxopentanoate dehydrogenase: P0M04_01485, P0M04_23975, P0M04_24840, P0M04_30150, P0M04_30300.

## Reaction sequence 52
(1) GMP <=> Guanosine. GMP + H2O <=> Guanosine + Orthophosphate (R01227, EC 3.1.3.5). Catalysed by 5'-nucleotidase: P0M04_03135, P0M04_32575; 5'/3'-nucleotidase: surE.
(2) Guanosine <=> Guanine. Guanosine + Orthophosphate <=> Guanine + alpha-D-Ribose 1-phosphate (R02147, EC 2.4.2.1). Catalysed by purine-nucleoside phosphorylase: xapA; purine-nucleoside/S-methyl-5'-thioadenosine phosphorylase / adenosine deaminase: pgeF.
(3) Guanine <=> Xanthine. Guanine + H2O <=> Xanthine + Ammonia (R01676, EC 3.5.4.3). Catalysed by guanine deaminase: guaD (P0M04_03150).
(4) Xanthine <=> Urate. Reaction R02103 (P0M04_01625, P0M04_10340, P0M04_25045, P0M04_26480, P0M04_26540, P0M04_01620, P0M04_10335, P0M04_25040, P0M04_26450, xdhA, xdhB, P0M04_01615, P0M04_10330, paoA, P0M04_26530), as in step 7 of reaction sequence 28.

## Reaction sequence 53
(1) 1,6-Anhydro-N-acetyl-beta-muramate <=> N-Acetylmuramic acid 6-phosphate. ATP + 1,6-Anhydro-N-acetyl-beta-muramate + H2O <=> ADP + N-Acetylmuramic acid 6-phosphate (R12755, EC 2.7.1.170). Catalysed by anhydro-N-acetylmuramic acid kinase: P0M04_04330.
(2) N-Acetylmuramic acid 6-phosphate <=> N-Acetylmuramate. N-Acetylmuramic acid 6-phosphate + H2O <=> N-Acetylmuramate + Orthophosphate (R11785, EC 3.1.3.105). Catalysed by N-acetyl-D-muramate 6-phosphate phosphatase: P0M04_00800.
(3) N-Acetylmuramate <=> N-Acetylmuramic acid alpha-1-phosphate. N-Acetylmuramate + ATP <=> N-Acetylmuramic acid alpha-1-phosphate + ADP (R11024, EC 2.7.1.221). Catalysed by N-acetylmuramate 1-kinase: P0M04_11215.
(4) N-Acetylmuramic acid alpha-1-phosphate <=> UDP-N-acetylmuramate. N-Acetylmuramic acid alpha-1-phosphate + UTP <=> UDP-N-acetylmuramate + Diphosphate (R11025, EC 2.7.7.99). Catalysed by N-acetyl-alpha-D-muramate 1-phosphate uridylyltransferase: P0M04_11210.

## Reaction sequence 54
(1) Lycopene <=> gamma-Carotene (R05341, EC 5.5.1.19). Catalysed by lycopene beta-cyclase: crtY (P0M04_04490).
(2) gamma-Carotene <=> beta-Carotene (R03824, EC 5.5.1.19). Catalysed by lycopene beta-cyclase: crtY.
(3) beta-Carotene => beta-Cryptoxanthin. beta-Carotene + 2 Reduced ferredoxin + H+ + Oxygen <=> beta-Cryptoxanthin + 2 Oxidized ferredoxin + H2O (R07558, EC 1.14.15.24). Catalysed by beta-carotene 3-hydroxylase: P0M04_04505.
(4) beta-Cryptoxanthin => Zeaxanthin. beta-Cryptoxanthin + 2 Reduced ferredoxin + H+ + Oxygen <=> Zeaxanthin + 2 Oxidized ferredoxin + H2O (R07559, EC 1.14.15.24). Catalysed by beta-carotene 3-hydroxylase: P0M04_04505.

## Reaction sequence 55
(1) 3-Phospho-D-glycerate <=> 3-Phosphonooxypyruvate. 3-Phospho-D-glycerate + NAD+ <=> 3-Phosphonooxypyruvate + NADH + H+ (R01513, EC 1.1.1.95). Catalysed by D-3-phosphoglycerate dehydrogenase / 2-oxoglutarate reductase: P0M04_10110, P0M04_10795.
(2) 3-Phosphonooxypyruvate <=> O-Phospho-L-serine. O-Phospho-L-serine + 2-Oxoglutarate <=> 3-Phosphonooxypyruvate + L-Glutamate (R04173, EC 2.6.1.52). Catalysed by phosphoserine aminotransferase: serC (P0M04_00775).
(3) O-Phospho-L-serine <=> L-Serine. O-Phospho-L-serine + H2O <=> L-Serine + Orthophosphate (R00582, EC 3.1.3.3). Catalysed by phosphoserine phosphatase: serB (P0M04_27815).

## Reaction sequence 56
(1) Chorismate <=> Prephenate (R01715, EC 5.4.99.5). Catalysed by chorismate mutase / prephenate dehydratase: pheA (P0M04_00770).
(2) Prephenate <=> Phenylpyruvate. Prephenate <=> Phenylpyruvate + H2O + CO2 (R01373, EC 4.2.1.51, 4.2.1.91). Catalysed by cyclohexadienyl dehydratase: aroQ (P0M04_02765); chorismate mutase / prephenate dehydratase: pheA.
(3) Phenylpyruvate <=> L-Phenylalanine. L-Phenylalanine + 2-Oxoglutarate <=> Phenylpyruvate + L-Glutamate (R00694, EC 2.6.1.1, 2.6.1.57, 2.6.1.9). Catalysed by aspartate aminotransferase: P0M04_20595; histidinol-phosphate aminotransferase: hisC; aromatic-amino-acid transaminase: P0M04_17635.

## Reaction sequence 57
(1) L-Glutamate <=> L-Glutamyl 5-phosphate. ATP + L-Glutamate <=> ADP + L-Glutamyl 5-phosphate (R00239, EC 2.7.2.11). Catalysed by glutamate 5-kinase: proB (P0M04_02725).
(2) L-Glutamyl 5-phosphate <=> L-Glutamate 5-semialdehyde. L-Glutamate 5-semialdehyde + Orthophosphate + NADP+ <=> L-Glutamyl 5-phosphate + NADPH + H+ (R03313, EC 1.2.1.41). Catalysed by glutamate-5-semialdehyde dehydrogenase: P0M04_11330.
(3) L-Glutamate 5-semialdehyde <=> (S)-1-Pyrroline-5-carboxylate. L-Glutamate 5-semialdehyde <=> (S)-1-Pyrroline-5-carboxylate + H2O (R03314). Non-enzymatic.
(4) (S)-1-Pyrroline-5-carboxylate <=> L-Proline. L-Proline + NADP+ <=> (S)-1-Pyrroline-5-carboxylate + NADPH + H+ (R01251, EC 1.5.1.2). Catalysed by pyrroline-5-carboxylate reductase: proC (P0M04_03945).

## Reaction sequence 58
(1) alpha-D-Glucose <=> alpha-D-Glucose 6-phosphate. Reaction R01786 (P0M04_02400, P0M04_14080, glk, P0M04_14510, P0M04_25535, P0M04_29145), as in step 1 of reaction sequence 8.
(2) alpha-D-Glucose 6-phosphate <=> D-Glucose 1-phosphate. D-Glucose 1-phosphate <=> alpha-D-Glucose 6-phosphate (R00959, EC 5.4.2.2). Catalysed by phosphoglucomutase: P0M04_14050; phosphomannomutase / phosphoglucomutase: P0M04_12990.
(3) D-Glucose 1-phosphate <=> UDP-glucose. UTP + D-Glucose 1-phosphate <=> Diphosphate + UDP-glucose (R00289, EC 2.7.7.9). Catalysed by UTP--glucose-1-phosphate uridylyltransferase: galU (P0M04_21660); UTP---glucose-1-phosphate uridylyltransferase: P0M04_00340.

## Reaction sequence 59
(1) Choline <=> Betaine aldehyde. Choline + Acceptor <=> Betaine aldehyde + Reduced acceptor (R01025, EC 1.1.99.1). Catalysed by choline dehydrogenase: betA (P0M04_20630).
(2) Betaine aldehyde <=> Betaine. Betaine aldehyde + NAD+ + H2O <=> Betaine + NADH + 2 H+ (R02565, EC 1.2.1.8). Catalysed by betaine-aldehyde dehydrogenase: P0M04_20635. Alternatively: Betaine aldehyde + NADP+ + H2O <=> Betaine + NADPH + 2 H+ (R02566, EC 1.2.1.8). Catalysed by betaine-aldehyde dehydrogenase: P0M04_20635.

## Reaction sequence 60
(1) Nitrate <=> Nitrite. Nitrite + Acceptor + H2O <=> Nitrate + Reduced acceptor (R00798, EC 1.7.99.-). Catalysed by nitrate reductase / nitrite oxidoreductase, alpha subunit: P0M04_22545; nitrate reductase / nitrite oxidoreductase, beta subunit: narH (P0M04_22540); assimilatory nitrate reductase catalytic subunit: P0M04_02790; nitrate reductase gamma subunit: narI (P0M04_22530). Alternatively: Nitrate + Hydroquinone <=> Nitrite + Quinone + H2O (R09497, EC 1.7.5.1). Catalysed by nitrate reductase / nitrite oxidoreductase, alpha subunit: P0M04_22545; nitrate reductase / nitrite oxidoreductase, beta subunit: narH; nitrate reductase gamma subunit: narI.
(2) Nitrite <=> Ammonia. Ammonia + 3 NAD+ + 2 H2O <=> Nitrite + 3 NADH + 3 H+ (R00787, EC 1.7.1.15, 1.7.1.4). Catalysed by nitrite reductase (NADH) large subunit: nirB (P0M04_02805); nitrite reductase (NADH) small subunit: nirD (P0M04_02800); nitrite reductase [NAD(P)H] large subunit: P0M04_02795.

## Reaction sequence 61
(1) Phosphatidate <=> CDP-diacylglycerol. CTP + Phosphatidate <=> Diphosphate + CDP-diacylglycerol (R01799, EC 2.7.7.41). Catalysed by phosphatidate cytidylyltransferase: P0M04_21770.
(2) CDP-diacylglycerol <=> Phosphatidylserine. CDP-diacylglycerol + L-Serine <=> CMP + Phosphatidylserine (R01800, EC 2.7.8.8). Catalysed by CDP-diacylglycerol---serine O-phosphatidyltransferase: pssA (P0M04_10490), pssA (P0M04_18000).
(3) Phosphatidylserine <=> Phosphatidylethanolamine. Phosphatidylserine <=> Phosphatidylethanolamine + CO2 (R02055, EC 4.1.1.65). Catalysed by phosphatidylserine decarboxylase: asd (P0M04_28285).

## Reaction sequence 62
(1) Carbamoyl phosphate + L-Ornithine <=> L-Citrulline. Carbamoyl phosphate + L-Ornithine <=> Orthophosphate + L-Citrulline (R01398, EC 2.1.3.3). Catalysed by ornithine carbamoyltransferase: argF (P0M04_32705).
(2) L-Citrulline + L-Aspartate <=> N-(L-Arginino)succinate. ATP + L-Citrulline + L-Aspartate <=> AMP + Diphosphate + N-(L-Arginino)succinate (R01954, EC 6.3.4.5). Catalysed by argininosuccinate synthase: P0M04_32710.
(3) N-(L-Arginino)succinate <=> L-Arginine + Fumarate. N-(L-Arginino)succinate <=> Fumarate + L-Arginine (R01086, EC 4.3.2.1). Catalysed by argininosuccinate lyase: argH (P0M04_12515).

## Reaction sequence 63
(1) D-Fructose 6-phosphate <=> D-Mannose 6-phosphate. D-Mannose 6-phosphate <=> D-Fructose 6-phosphate (R00772, EC 5.3.1.8). Catalysed by mannose-1-phosphate guanylyltransferase / mannose-6-phosphate isomerase: P0M04_00335, P0M04_21990.
(2) D-Mannose 6-phosphate <=> D-Mannose 1-phosphate (R01818, EC 5.4.2.8). Catalysed by phosphomannomutase / phosphoglucomutase: P0M04_12990.
(3) D-Mannose 1-phosphate <=> GDP-mannose. GTP + D-Mannose 1-phosphate <=> Diphosphate + GDP-mannose (R00885, EC 2.7.7.13). Catalysed by mannose-1-phosphate guanylyltransferase: P0M04_00340; mannose-1-phosphate guanylyltransferase / mannose-6-phosphate isomerase: P0M04_00335, P0M04_21990.

## Reaction sequence 64
(1) GDP-mannose <=> GDP-4-dehydro-6-deoxy-D-mannose. GDP-mannose <=> GDP-4-dehydro-6-deoxy-D-mannose + H2O (R00888, EC 4.2.1.47). Catalysed by GDPmannose 4,6-dehydratase: gmd (P0M04_00450), gmd (P0M04_12005).
(2) GDP-4-dehydro-6-deoxy-D-mannose <=> GDP-6-deoxy-D-talose. GDP-6-deoxy-D-talose + NAD+ <=> GDP-4-dehydro-6-deoxy-D-mannose + NADH + H+ (R03396, EC 1.1.1.135). Catalysed by GDP-6-deoxy-D-talose 4-dehydrogenase: P0M04_12010. Alternatively: GDP-6-deoxy-D-talose + NADP+ <=> GDP-4-dehydro-6-deoxy-D-mannose + NADPH + H+ (R03398, EC 1.1.1.135). Catalysed by GDP-6-deoxy-D-talose 4-dehydrogenase: P0M04_12010.

## Reaction sequence 65
(1) L-Serine + L-Homocysteine <=> L-Cystathionine. L-Serine + L-Homocysteine <=> L-Cystathionine + H2O (R01290, EC 4.2.1.22). Catalysed by cystathionine beta-synthase: P0M04_00185.
(2) L-Cystathionine <=> L-Cysteine. L-Cystathionine + H2O <=> L-Cysteine + Ammonia + 2-Oxobutanoate (R01001, EC 4.4.1.1). Catalysed by cystathionine gamma-lyase: P0M04_00190.

## Reaction sequence 66
(1) L-Glutamate <=> gamma-L-Glutamyl-L-cysteine. ATP + L-Glutamate + L-Cysteine <=> ADP + Orthophosphate + gamma-L-Glutamyl-L-cysteine (R00894, EC 6.3.2.2). Catalysed by glutamate---cysteine ligase: gshA (P0M04_04760), gshA (P0M04_08575); glutamate---cysteine ligase / carboxylate-amine ligase: P0M04_01880, P0M04_12630.
(2) gamma-L-Glutamyl-L-cysteine <=> Glutathione. ATP + gamma-L-Glutamyl-L-cysteine + Glycine <=> ADP + Orthophosphate + Glutathione (R00497, EC 6.3.2.3). Catalysed by glutathione synthase: gshB (P0M04_04750).

## Reaction sequence 67
(1) Benzene <=> Phenol. Benzene + Oxygen + NADH + H+ <=> Phenol + NAD+ + H2O (R10042, EC 1.14.13.244). Catalysed by phenol/toluene 2-monooxygenase (NADH) P3/A3: P0M04_30695; phenol/toluene 2-monooxygenase (NADH) P1/A1: P0M04_30705; phenol/toluene 2-monooxygenase (NADH) P2/A2: P0M04_30700; phenol/toluene 2-monooxygenase (NADH) P4/A4: P0M04_30690; phenol/toluene 2-monooxygenase (NADH) P5/A5: P0M04_30685; phenol/toluene 2-monooxygenase (NADH) P0/A0: P0M04_30710.
(2) Phenol <=> Catechol. Phenol + Oxygen + NADH + H+ <=> Catechol + NAD+ + H2O (R10043, EC 1.14.13.244). Catalysed by phenol/toluene 2-monooxygenase (NADH) P3/A3: P0M04_30695; phenol/toluene 2-monooxygenase (NADH) P1/A1: P0M04_30705; phenol/toluene 2-monooxygenase (NADH) P2/A2: P0M04_30700; phenol/toluene 2-monooxygenase (NADH) P4/A4: P0M04_30690; phenol/toluene 2-monooxygenase (NADH) P5/A5: P0M04_30685; phenol/toluene 2-monooxygenase (NADH) P0/A0: P0M04_30710.

## Reaction sequence 68
(1) Acetyl-CoA <=> Acetyl phosphate. Acetyl-CoA + Orthophosphate <=> CoA + Acetyl phosphate (R00230, EC 2.3.1.8). Catalysed by phosphate acetyltransferase: P0M04_22645.
(2) Acetyl phosphate <=> Acetate. ATP + Acetate <=> ADP + Acetyl phosphate (R00315, EC 2.7.2.1). Catalysed by acetate kinase: P0M04_22640.

## Reaction sequence 69
(1) L-Proline <=> (S)-1-Pyrroline-5-carboxylate. L-Proline + Quinone <=> (S)-1-Pyrroline-5-carboxylate + Hydroquinone (R01253, EC 1.5.5.2). Catalysed by RHH-type transcriptional regulator, proline utilization regulon repressor / proline dehydrogenase / delta 1-pyrroline-5-carboxylate dehydrogenase: putA (P0M04_08955).
(2) (S)-1-Pyrroline-5-carboxylate <=> L-Glutamate 5-semialdehyde. L-Glutamate 5-semialdehyde <=> (S)-1-Pyrroline-5-carboxylate + H2O (R03314). Non-enzymatic.
(3) L-Glutamate 5-semialdehyde <=> L-Glutamate. L-Glutamate 5-semialdehyde + NADP+ + H2O <=> L-Glutamate + NADPH + H+ (R13148, EC 1.2.1.88). Catalysed by RHH-type transcriptional regulator, proline utilization regulon repressor / proline dehydrogenase / delta 1-pyrroline-5-carboxylate dehydrogenase: putA.

## Reaction sequence 70
(1) UDP-glucose <=> UDP-glucuronate. UDP-glucose + H2O + 2 NAD+ <=> UDP-glucuronate + 2 NADH + 2 H+ (R00286, EC 1.1.1.22). Catalysed by UDPglucose 6-dehydrogenase: P0M04_00720, P0M04_08455.
(2) UDP-glucuronate <=> UDP-D-galacturonate (R01385, EC 5.1.3.6). Catalysed by UDP-glucuronate 4-epimerase: P0M04_08450.

## Reaction sequence 71
(1) UDP-N-acetyl-alpha-D-glucosamine <=> UDP-N-acetyl-D-mannosamine (R00420, EC 5.1.3.14). Catalysed by UDP-N-acetylglucosamine 2-epimerase (non-hydrolysing): wecB (P0M04_15050).
(2) UDP-N-acetyl-D-mannosamine <=> UDP-N-acetyl-D-mannosaminouronate. UDP-N-acetyl-D-mannosamine + 2 NAD+ + H2O <=> UDP-N-acetyl-D-mannosaminouronate + 2 NADH + 2 H+ (R03317, EC 1.1.1.336). Catalysed by UDP-N-acetyl-D-mannosaminuronic acid dehydrogenase: wecC (P0M04_15055).

## Reaction sequence 72 (genes listed for only part of it)
(1) Palmitoyl-CoA <=> trans-Hexadec-2-enoyl-CoA. Palmitoyl-CoA + FAD <=> trans-Hexadec-2-enoyl-CoA + FADH2 (R01279, EC 1.3.8.7, 1.3.8.8). Catalysed by acyl-CoA dehydrogenase: P0M04_27430; long-chain-acyl-CoA dehydrogenase: P0M04_13135.
(2) trans-Hexadec-2-enoyl-CoA <=> (S)-3-Hydroxyhexadecanoyl-CoA. Reaction R04738. No gene is listed for this step.
(3) (S)-3-Hydroxyhexadecanoyl-CoA <=> 3-Oxopalmitoyl-CoA. (S)-3-Hydroxyhexadecanoyl-CoA + NAD+ <=> 3-Oxopalmitoyl-CoA + NADH + H+ (R04737, EC 1.1.1.35). Catalysed by 3-hydroxyacyl-CoA dehydrogenase: P0M04_06435, P0M04_26875.
(4) 3-Oxopalmitoyl-CoA <=> Tetradecanoyl-CoA + Acetyl-CoA. Tetradecanoyl-CoA + Acetyl-CoA <=> CoA + 3-Oxopalmitoyl-CoA (R03991, EC 2.3.1.16). Catalysed by acetyl-CoA acyltransferase: P0M04_06430.
(5) Tetradecanoyl-CoA <=> trans-Tetradec-2-enoyl-CoA. Tetradecanoyl-CoA + FAD <=> trans-Tetradec-2-enoyl-CoA + FADH2 (R03990, EC 1.3.8.7, 1.3.8.8). Catalysed by acyl-CoA dehydrogenase: P0M04_27430; long-chain-acyl-CoA dehydrogenase: P0M04_13135.
(6) trans-Tetradec-2-enoyl-CoA <=> (S)-3-Hydroxytetradecanoyl-CoA. Reaction R04740. No gene is listed for this step.
(7) (S)-3-Hydroxytetradecanoyl-CoA <=> 3-Oxotetradecanoyl-CoA. (S)-3-Hydroxytetradecanoyl-CoA + NAD+ <=> 3-Oxotetradecanoyl-CoA + NADH (R04739, EC 1.1.1.35). Catalysed by 3-hydroxyacyl-CoA dehydrogenase: P0M04_06435, P0M04_26875.
(8) 3-Oxotetradecanoyl-CoA <=> Lauroyl-CoA + Acetyl-CoA. Lauroyl-CoA + Acetyl-CoA <=> CoA + 3-Oxotetradecanoyl-CoA (R03858, EC 2.3.1.16). Catalysed by acetyl-CoA acyltransferase: P0M04_06430.
(9) Lauroyl-CoA <=> 2-trans-Dodecenoyl-CoA. Lauroyl-CoA + FAD <=> 2-trans-Dodecenoyl-CoA + FADH2 (R03857, EC 1.3.8.7, 1.3.8.8). Catalysed by acyl-CoA dehydrogenase: P0M04_27430; long-chain-acyl-CoA dehydrogenase: P0M04_13135.
(10) 2-trans-Dodecenoyl-CoA <=> (S)-3-Hydroxydodecanoyl-CoA. Reaction R04170. No gene is listed for this step.
(11) (S)-3-Hydroxydodecanoyl-CoA <=> 3-Oxododecanoyl-CoA. (S)-3-Hydroxydodecanoyl-CoA + NAD+ <=> 3-Oxododecanoyl-CoA + NADH + H+ (R04741, EC 1.1.1.35). Catalysed by 3-hydroxyacyl-CoA dehydrogenase: P0M04_06435, P0M04_26875.
(12) 3-Oxododecanoyl-CoA <=> Decanoyl-CoA + Acetyl-CoA. Decanoyl-CoA + Acetyl-CoA <=> CoA + 3-Oxododecanoyl-CoA (R04742, EC 2.3.1.16). Catalysed by acetyl-CoA acyltransferase: P0M04_06430.
(13) Decanoyl-CoA <=> trans-Dec-2-enoyl-CoA. Decanoyl-CoA + FAD <=> trans-Dec-2-enoyl-CoA + FADH2 (R04754, EC 1.3.8.7, 1.3.8.8). Catalysed by acyl-CoA dehydrogenase: P0M04_27430; long-chain-acyl-CoA dehydrogenase: P0M04_13135.
(14) trans-Dec-2-enoyl-CoA <=> (S)-Hydroxydecanoyl-CoA. Reaction R04744. No gene is listed for this step.
(15) (S)-Hydroxydecanoyl-CoA <=> 3-Oxodecanoyl-CoA. (S)-Hydroxydecanoyl-CoA + NAD+ <=> 3-Oxodecanoyl-CoA + NADH + H+ (R04743, EC 1.1.1.35). Catalysed by 3-hydroxyacyl-CoA dehydrogenase: P0M04_06435, P0M04_26875.
(16) 3-Oxodecanoyl-CoA <=> Octanoyl-CoA + Acetyl-CoA. Octanoyl-CoA + Acetyl-CoA <=> CoA + 3-Oxodecanoyl-CoA (R03778, EC 2.3.1.16). Catalysed by acetyl-CoA acyltransferase: P0M04_06430.
(17) Octanoyl-CoA <=> trans-Oct-2-enoyl-CoA. Octanoyl-CoA + FAD <=> trans-Oct-2-enoyl-CoA + FADH2 (R03777, EC 1.3.8.7, 1.3.8.8). Catalysed by acyl-CoA dehydrogenase: P0M04_27430; long-chain-acyl-CoA dehydrogenase: P0M04_13135.
(18) trans-Oct-2-enoyl-CoA <=> (S)-3-Hydroxyoctanoyl-CoA. Reaction R04746. No gene is listed for this step.
(19) (S)-3-Hydroxyoctanoyl-CoA <=> 3-Oxooctanoyl-CoA. (S)-3-Hydroxyoctanoyl-CoA + NAD+ <=> 3-Oxooctanoyl-CoA + NADH + H+ (R04745, EC 1.1.1.35). Catalysed by 3-hydroxyacyl-CoA dehydrogenase: P0M04_06435, P0M04_26875.
(20) 3-Oxooctanoyl-CoA <=> Hexanoyl-CoA + Acetyl-CoA. Hexanoyl-CoA + Acetyl-CoA <=> CoA + 3-Oxooctanoyl-CoA (R04747, EC 2.3.1.16). Catalysed by acetyl-CoA acyltransferase: P0M04_06430.
(21) Hexanoyl-CoA <=> trans-Hex-2-enoyl-CoA. Hexanoyl-CoA + FAD <=> trans-Hex-2-enoyl-CoA + FADH2 (R04751, EC 1.3.8.1, 1.3.8.7, 1.3.8.8). Catalysed by butyryl-CoA dehydrogenase: P0M04_09685; acyl-CoA dehydrogenase: P0M04_27430; long-chain-acyl-CoA dehydrogenase: P0M04_13135.
(22) trans-Hex-2-enoyl-CoA <=> (S)-Hydroxyhexanoyl-CoA. Reaction R04749. No gene is listed for this step.
(23) (S)-Hydroxyhexanoyl-CoA <=> 3-Oxohexanoyl-CoA. (S)-Hydroxyhexanoyl-CoA + NAD+ <=> 3-Oxohexanoyl-CoA + NADH + H+ (R04748, EC 1.1.1.35). Catalysed by 3-hydroxyacyl-CoA dehydrogenase: P0M04_06435, P0M04_26875.
(24) 3-Oxohexanoyl-CoA <=> Butanoyl-CoA + Acetyl-CoA. Acetyl-CoA + Butanoyl-CoA <=> CoA + 3-Oxohexanoyl-CoA (R01177, EC 2.3.1.16, 2.3.1.9). Catalysed by acetyl-CoA C-acetyltransferase: P0M04_08520, P0M04_09660, P0M04_09695, P0M04_22200; acetyl-CoA acyltransferase: P0M04_06430.
(25) Butanoyl-CoA <=> Crotonoyl-CoA. Butanoyl-CoA + FAD <=> FADH2 + Crotonoyl-CoA (R01175, EC 1.3.8.1, 1.3.8.7). Catalysed by butyryl-CoA dehydrogenase: P0M04_09685; acyl-CoA dehydrogenase: P0M04_27430.
(26) Crotonoyl-CoA <=> (S)-3-Hydroxybutanoyl-CoA. Reaction R03026. No gene is listed for this step.
(27) (S)-3-Hydroxybutanoyl-CoA <=> Acetoacetyl-CoA. (S)-3-Hydroxybutanoyl-CoA + NAD+ <=> Acetoacetyl-CoA + NADH + H+ (R01975, EC 1.1.1.35). Catalysed by 3-hydroxyacyl-CoA dehydrogenase: P0M04_06435, P0M04_26875.
(28) Acetoacetyl-CoA <=> Acetyl-CoA. 2 Acetyl-CoA <=> CoA + Acetoacetyl-CoA (R00238, EC 2.3.1.16, 2.3.1.9). Catalysed by acetyl-CoA C-acetyltransferase: P0M04_08520, P0M04_09660, P0M04_09695, P0M04_22200; acetyl-CoA acyltransferase: P0M04_06430.

## Reaction sequence 73 (genes listed for only part of it)
(1) beta-D-Glucose 6-phosphate <=> D-Glucono-1,5-lactone 6-phosphate. Reaction R02736 (zwf), as in step 1 of reaction sequence 44. Alternatively: beta-D-Glucose 6-phosphate + NAD+ <=> D-Glucono-1,5-lactone 6-phosphate + NADH + H+ (R10907, EC 1.1.1.363). Catalysed by glucose-6-phosphate 1-dehydrogenase: zwf.
(2) D-Glucono-1,5-lactone 6-phosphate <=> 6-Phospho-D-gluconate. Reaction R02035 (P0M04_30080), as in step 2 of reaction sequence 44.
(3) 6-Phospho-D-gluconate <=> D-Ribulose 5-phosphate. Reaction R01528 or R10221. No gene is listed for this step.
(4) D-Ribulose 5-phosphate <=> D-Xylulose 5-phosphate. Reaction R01529 (rpe), as in step 4 of reaction sequence 34.
(5) From the product of step 3: D-Ribulose 5-phosphate <=> D-Ribose 5-phosphate. Reaction R01056 (rpiA), as in step 5 of reaction sequence 34.
(6) D-Ribose 5-phosphate + D-Xylulose 5-phosphate <=> Sedoheptulose 7-phosphate + D-Glyceraldehyde 3-phosphate. Reaction R01641 (tkt, P0M04_06350, P0M04_06355), as in step 3 of reaction sequence 34.
(7) Sedoheptulose 7-phosphate + D-Glyceraldehyde 3-phosphate <=> D-Erythrose 4-phosphate + D-Fructose 6-phosphate. Reaction R08575 (tal), as in step 2 of reaction sequence 34.
(8) D-Erythrose 4-phosphate + D-Xylulose 5-phosphate <=> D-Fructose 6-phosphate + D-Glyceraldehyde 3-phosphate. Reaction R01067 (tkt, P0M04_06350, P0M04_06355), as in step 1 of reaction sequence 34.
(9) D-Fructose 6-phosphate <=> alpha-D-Glucose 6-phosphate. Reaction R13199 (pgi), as in step 2 of reaction sequence 8.
(10) alpha-D-Glucose 6-phosphate <=> beta-D-Glucose 6-phosphate (R02739, EC 5.1.3.15, 5.3.1.9). Catalysed by glucose-6-phosphate 1-epimerase: P0M04_13205; glucose-6-phosphate isomerase: pgi.

## Reaction sequence 74
(1) UDP-N-acetyl-alpha-D-glucosamine <=> UDP-3-O-(3-hydroxytetradecanoyl)-N-acetylglucosamine. (3R)-3-Hydroxytetradecanoyl-[acyl-carrier protein] + UDP-N-acetyl-alpha-D-glucosamine <=> Acyl-carrier protein + UDP-3-O-(3-hydroxytetradecanoyl)-N-acetylglucosamine (R04567, EC 2.3.1.129). Catalysed by UDP-N-acetylglucosamine acyltransferase: lpxA (P0M04_21805).
(2) UDP-3-O-(3-hydroxytetradecanoyl)-N-acetylglucosamine <=> UDP-3-O-(3-hydroxytetradecanoyl)-D-glucosamine. UDP-3-O-(3-hydroxytetradecanoyl)-N-acetylglucosamine + H2O <=> UDP-3-O-(3-hydroxytetradecanoyl)-D-glucosamine + Acetate (R04587, EC 3.5.1.108). Catalysed by UDP-3-O-[3-hydroxymyristoyl] N-acetylglucosamine deacetylase: lpxC (P0M04_03340).
(3) UDP-3-O-(3-hydroxytetradecanoyl)-D-glucosamine <=> UDP-2,3-bis(3-hydroxytetradecanoyl)glucosamine. UDP-3-O-(3-hydroxytetradecanoyl)-D-glucosamine + (3R)-3-Hydroxytetradecanoyl-[acyl-carrier protein] <=> UDP-2,3-bis(3-hydroxytetradecanoyl)glucosamine + Acyl-carrier protein (R04550, EC 2.3.1.191). Catalysed by UDP-3-O-[3-hydroxymyristoyl] glucosamine N-acyltransferase: lpxD (P0M04_04590), lpxD (P0M04_21795).
(4) UDP-2,3-bis(3-hydroxytetradecanoyl)glucosamine <=> Lipid X. UDP-2,3-bis(3-hydroxytetradecanoyl)glucosamine + H2O <=> UMP + Lipid X (R04549, EC 3.6.1.54). Catalysed by UDP-2,3-diacylglucosamine hydrolase: P0M04_30790.
(5) UDP-2,3-bis(3-hydroxytetradecanoyl)glucosamine + Lipid X <=> Lipid A disaccharide. UDP-2,3-bis(3-hydroxytetradecanoyl)glucosamine + Lipid X <=> UDP + Lipid A disaccharide (R04606, EC 2.4.1.182). Catalysed by lipid-A-disaccharide synthase: lpxB (P0M04_21810).
(6) Lipid A disaccharide <=> 2,3,2'3'-Tetrakis(3-hydroxytetradecanoyl)-D-glucosaminyl-1,6-beta-D-glucosamine 1,4'-bisphosphate. ATP + Lipid A disaccharide <=> ADP + 2,3,2'3'-Tetrakis(3-hydroxytetradecanoyl)-D-glucosaminyl-1,6-beta-D-glucosamine 1,4'-bisphosphate (R04657, EC 2.7.1.130). Catalysed by tetraacyldisaccharide 4'-kinase: lpxK (P0M04_00560).

Name of this pathway: Metabolic pathways - Telluria mixta
KEGG pathway tmj01100
